One subsystem of Eubacterium hallii DSM 3353 (cgj-tang/MAMBO_MCMC_run), a genome-scale metabolic model of Anaerobutyricum hallii DSM 3353: 3 reactions and 4 genes.
The model file names no subsystems; reactions are grouped by the subsystem or pathway that their identifiers have in BiGG, VMH, KEGG or MetaCyc, so a group may be only a fragment of its pathway.

- Glycerol 3-phosphate + fa6coa,Iso-C16:0 CoA Isohexadecanoyl-CoA <=> 1-hexadecanoyl-sn-glycerol 3-phosphate + Coenzyme A in the cytosol. Hexadecanoyl(palmitoyl)-glycerol-3-phosphate O-acyltransferase, encoded by 0000000.0.peg.116 and 0000000.0.peg.2015.
- Peptidoglycan polymer (n-1 subunits) + proton + Undecaprenyl-diphospho-N-acetylmuramoyl-(N-acetylglucosamine)-L-ala-D-glu-meso-2,6-diaminopimeloyl-D-ala-D-ala => Peptidoglycan polymer (n subunits) + carbon dioxide + Undecaprenyl diphosphate in the cytosol. Peptidoglycan subunit synthesis, encoded by 0000000.0.peg.2199 or 0000000.0.peg.2612.
- Glycerol 3-phosphate + Tetradecanoyl-CoA (n-C14:0CoA) <=> 1-tetradecanoyl-sn-glycerol 3-phosphate + Coenzyme A in the cytosol. Tetradecanoyl-CoA(myristoyl)-glycerol-3-phosphate O-acyltransferase, encoded by 0000000.0.peg.116 and 0000000.0.peg.2015.

Genes: 0000000.0.peg.116, 0000000.0.peg.2015, 0000000.0.peg.2199, 0000000.0.peg.2612

Subsystem: Cell wall biosynthesis